One subsystem of Path2Models BMID000000142633, a genome-scale metabolic model of Mannheimia haemolytica USDA-ARS-USMARC-185: 16 reactions and 9 genes.
The model assigns no subsystems; reactions are grouped by the KEGG pathway of their KEGG reaction, so a group may be only a fragment of its pathway. Arrows are two-way because the pipeline did not curate directions.

reaction | equation | compartment | EC | gene rule | PMID
L-Glutamate:ammonia ligase (ADP-forming) | H(+) + L-glutamine zwitterion + ADP + phosphate <-> NH4(+) + ATP + L-glutamate | intracellular | 6.3.1.2 | D648_23640 | -
L-Glutamate:NADP+ oxidoreductase (deaminating) | H2O + NADP(+) + L-glutamate <-> H(+) + NH4(+) + 2-oxoglutarate + NADPH | intracellular | 1.4.1.13, 1.4.1.2, 1.4.1.3, 1.4.1.4 | D648_12320 | -
L-glutamate:NAD+ oxidoreductase (deaminating) | H2O + NAD(+) + L-glutamate <-> H(+) + NADH(2-) + NH4(+) + 2-oxoglutarate | intracellular | 1.4.1.2, 1.4.1.3, 1.4.1.4 | D648_12320 | -
L-glutamate:NAD+ oxidoreductase (transaminating) | H(+) + NADH(2-) + 2-oxoglutarate + L-glutamine zwitterion <-> NAD(+) + 2 L-glutamate | intracellular | 1.4.1.14 | D648_12320 | -
L-Glutamate:NADP+ oxidoreductase (transaminating) | H(+) + 2-oxoglutarate + L-glutamine zwitterion + NADPH <-> NADP(+) + 2 L-glutamate | intracellular | 1.4.1.13 | D648_12320 | -
nitrite:NADP+ oxidoreductase | H(+) + nitrate + NADPH <-> nitrite + H2O + NADP(+) | intracellular | 1.7.1.1, 1.7.1.2, 1.7.1.3 | D648_3430 or D648_3460 | -
Nitrite reductase (NAD(P)H) | 5 H(+) + nitrite + 3 NADPH <-> NH4(+) + 2 H2O + 3 NADP(+) | intracellular | 1.7.1.4 | D648_5610 | -
ammonia:ferricytochrome-c oxidoreductase | 6 H(+) + nitrite + 6 ferrocytochrome c <-> NH4(+) + 2 H2O + 6 ferricytochrome c | intracellular | 1.7.2.2 | D648_5610 | -
Reduced flavodoxin:dinitrogen oxidoreductase (ATP-hydrolysing) | H2O + ATP + 6 a reduced flavodoxin + dinitrogen <-> 2 NH4(+) + 6 an oxidized flavodoxin + ADP + phosphate | intracellular | 1.19.6.1 | D648_20340 | -
reduced ferredoxin:dinitrogen oxidoreductase (ATP-hydrolysing) | 8 H(+) + 8 reduced ferredoxin + 16 H2O + 16 ATP + dinitrogen <-> 2 NH4(+) + 8 oxidized ferredoxin + 16 ADP + 16 phosphate + H2 | intracellular | 1.18.6.1 | D648_20340 | -
nitrite:ferredoxin oxidoreductase | nitrite + 2 oxidized ferredoxin + H2O <-> 2 reduced ferredoxin + nitrate | intracellular | 1.7.7.2 | D648_3430 or D648_3460 | -
Ammonia:ferredoxin oxidoreductase | 7 H(+) + nitrite + 6 reduced ferredoxin <-> NH4(+) + 6 oxidized ferredoxin + 2 H2O | intracellular | 1.7.7.1 | D648_5610 | -
NIRBD-RXN.c | 5 H(+) + 3 NADH(2-) + nitrite <-> NH4(+) + 2 H2O + 3 NAD(+) | intracellular | 1.6.6.-, 1.7.1.4 | D648_5610 | -
nitrite:NAD+ oxidoreductase | H(+) + NADH(2-) + nitrate <-> nitrite + H2O + NAD(+) | intracellular | 1.17.3.2, 1.7.1.1, 1.7.1.2 | D648_3430 or D648_3460 | -
nitrite:acceptor oxidoreductase | nitrite + H2O + an oxidized electron acceptor <-> nitrate + AH2 | intracellular | 1.7.99.4 | D648_3430 or D648_3460 | -
carbonate hydro-lyase (carbon-dioxide-forming) | H(+) + bicarbonate <-> CO(2) + H2O | intracellular | 1.6.5.4, 4.2.1.1 | D648_12900 or D648_9070 or D648_9080 | -

Subsystem: Nitrogen metabolism